Pyruvate metabolism in Escherichia coli P0305260 12
Subsystem of AGORA2 Escherichia coli P0305260 12, a genome-scale metabolic model of Escherichia coli P0305260 12, version 2.01. It holds 24 reactions and 35 genes.

1. acetaldehyde dehydrogenase (acetylating), EC 1.2.1.10
   Acetaldehyde + CoA + NAD+ <-> Acetyl-CoA + H+ + NADH  (cytosol)
   Genes: ECP030526012_RS06330 or ECP030526012_RS13520
   MetaNetX MNXR353

2. Acetyl-CoA:carbon-dioxide ligase (ADP-forming), EC 6.4.1.2
   Acetyl-CoA + Carboxybiotin-carboxyl-carrier protein -> Holocarboxylase (biotin covalent bound to Lys residue of apoC) + Malonyl-CoA  (cytosol)
   Genes: ECP030526012_RS00870 and ECP030526012_RS12870
   MetaNetX MNXR48676

3. Pyruvate-flavodoxin oxidoreductase (EC 1.2.7.-), EC 1.2.7.1
   Acetyl-CoA + CO2 + Reduced ferredoxin <-> CoA + Oxidized ferredoxin + H+ + Pyruvate  (cytosol)
   Genes: ECP030526012_RS07625
   MetaNetX MNXR84837

4. D-Lactate Dehydrogenase, EC 1.1.1.28
   D-lactate + NAD+ <-> H+ + NADH + Pyruvate  (cytosol)
   Genes: ECP030526012_RS11905 or ECP030526012_RS07640
   Rhea 16372; KEGG R00704; MetaNetX MNXR101037

5. pyruvate formate lyase, EC 2.3.1.54
   CoA + Pyruvate -> Acetyl-CoA + Formate  (cytosol)
   Genes: (ECP030526012_RS21235 or ECP030526012_RS04270 or ECP030526012_RS16890) or (ECP030526012_RS04690 or ECP030526012_RS21240 or ECP030526012_RS04275)
   MetaNetX MNXR4175

6. phosphotransacetylase, EC 2.3.1.8
   Acetyl-CoA + phosphate <-> Acetyl phosphate + CoA  (cytosol)
   Genes: ECP030526012_RS12775
   MetaNetX MNXR4502

7. acetate kinase, EC 2.7.2.1
   Acetate + ATP <-> Acetyl phosphate + ADP  (cytosol)
   Genes: ECP030526012_RS16895 or ECP030526012_RS12770
   MetaNetX MNXR390

8. acylphosphatase (2), EC 3.6.1.7
   Acetyl phosphate + H2O -> Acetate + H+ + phosphate  (cytosol)
   Genes: ECP030526012_RS05035
   MetaNetX MNXR461

9. Formate-hydrogen lyase, EC 1.2.1.2, 1.12.1.2
   Formate + H+ -> CO2 + Hydrogen  (cytosol)
   MetaNetX MNXR68996

10. pyruvate oxidase, EC 1.2.2.2
   H2O + Pyruvate + Ubiquinone-8 -> Acetate + CO2 + Ubiquinol-8  (cytosol)
   Genes: ECP030526012_RS04530
   MetaNetX MNXR55841

11. 2-Oxogluterate synthase, EC 1.2.4.2, 1.8.1.4, 2.3.1.61
   CO2 + NADH + Succinyl-CoA -> 2-Oxoglutarate + CoA + NAD+  (cytosol)
   Genes: ECP030526012_RS03560 or ECP030526012_RS03565
   MetaNetX MNXR595

12. alcohol dehydrogenase (glycerol), EC 1.1.1.1
   D-Glyceraldehyde + H+ + NADH <-> Glycerol + NAD+  (cytosol)
   Genes: ECP030526012_RS08000 or ECP030526012_RS19280 or ECP030526012_RS22905 or ECP030526012_RS06990 or ECP030526012_RS06330
   MetaNetX MNXR68334

13. Lactaldehyde Dehydrogenase, EC 1.2.1.22
   H2O + (S)-lactaldehyde + NAD+ -> 2 H+ + L-lactate + NADH  (cytosol)
   Genes: ECP030526012_RS19275 or ECP030526012_RS07690
   Rhea 14280; KEGG R01446; MetaNetX MNXR101018

14. L-Lactate dehydrogenase, irreversible
   2 Ferricytochrome c + L-lactate -> 2 Ferrocytochrome C + 2 H+ + Pyruvate  (cytosol)
   Genes: ECP030526012_RS19385

15. L-Lactate dehydrogenase (ubiquinone), EC 1.1.2.3
   L-lactate + Ubiquinone-8 -> Pyruvate + Ubiquinol-8  (cytosol)
   Genes: ECP030526012_RS19385
   MetaNetX MNXR55668

16. L-Lactate dehydrogenase (menaquinone), EC 1.1.2.3
   L-lactate + Menaquinone 8 -> Menaquinol 8 + Pyruvate  (cytosol)
   Genes: ECP030526012_RS19385
   MetaNetX MNXR69304

17. Malic Enzyme (NADP), EC 1.1.1.40
   L-malate + NADP+ -> CO2 + NADPH + Pyruvate  (cytosol)
   Genes: ECP030526012_RS13560
   Rhea 18256; KEGG R00216; MetaNetX MNXR101443

18. phosphoenolpyruvate carboxylase, reversible, EC 4.1.1.31
   H+ + Oxaloacetate + phosphate <-> CO2 + H2O + Phosphoenolpyruvate  (cytosol)
   Genes: ECP030526012_RS21260
   MetaNetX MNXR4381

19. Dihydroxyacetone phosphotransferase, EC 2.7.1.121
   glycerone + Phosphoenolpyruvate -> Dihydroxyacetone phosphate + Pyruvate  (cytosol)
   Genes: ECP030526012_RS06115 or ECP030526012_RS06115 or ECP030526012_RS06115 or ECP030526012_RS06120 or ECP030526012_RS06115 or ECP030526012_RS06125
   MetaNetX MNXR1539

20. Methylglyoxal Synthase, EC 4.2.3.3
   Dihydroxyacetone phosphate -> methylglyoxal + phosphate  (cytosol)
   Genes: ECP030526012_RS05005
   Rhea 17940; KEGG R01016; MetaNetX MNXR101551

21. Lactoylglutathione Lyase, EC 4.4.1.5
   Reduced glutathione + methylglyoxal -> (R)-S-lactoylglutathionate(1-)  (cytosol)
   Genes: ECP030526012_RS09055
   Rhea 19072; KEGG R02530; MetaNetX MNXR100355

22. Hydroxyacylglutathione Hydrolase, EC 3.1.2.6
   H2O + (R)-S-lactoylglutathionate(1-) -> Reduced glutathione + H+ + D-lactate  (cytosol)
   Genes: ECP030526012_RS01020
   Rhea 25248; KEGG R01736; MetaNetX MNXR100353

23. D-Lactate dehydrogenase irreversible, EC 1.1.2.4, 1.1.2.5
   2 Ferricytochrome c + D-lactate -> 2 Ferrocytochrome C + 2 H+ + Pyruvate  (cytosol)
   Genes: ECP030526012_RS11905 or ECP030526012_RS07640
   MetaNetX MNXR68632

24. D-lactate dehydrogenase, EC 1.1.2.4
   D-lactate + Ubiquinone-8 -> Pyruvate + Ubiquinol-8  (cytosol)
   Genes: ECP030526012_RS07640 or ECP030526012_RS11905
   MetaNetX MNXR69308

Genes: ECP030526012_RS06330, ECP030526012_RS13520, ECP030526012_RS00870, ECP030526012_RS12870, ECP030526012_RS16895, ECP030526012_RS12770, ECP030526012_RS05035, ECP030526012_RS03560, ECP030526012_RS03565, ECP030526012_RS08000, ECP030526012_RS19280, ECP030526012_RS22905, ECP030526012_RS06990, ECP030526012_RS06115, ECP030526012_RS06120, ECP030526012_RS06125, ECP030526012_RS11905, ECP030526012_RS07640, ECP030526012_RS01020, ECP030526012_RS19275, ECP030526012_RS07690, ECP030526012_RS09055, ECP030526012_RS19385, ECP030526012_RS13560, ECP030526012_RS05005, ECP030526012_RS21235, ECP030526012_RS04270, ECP030526012_RS16890, ECP030526012_RS04690, ECP030526012_RS21240, ECP030526012_RS04275, ECP030526012_RS07625, ECP030526012_RS04530, ECP030526012_RS21260, ECP030526012_RS12775